Porphyrin and chlorophyll metabolism in an organism or community that the file does not name
Subsystem of Ruminococcus_2 (cgj-tang/MAMBO_MCMC_run), a genome-scale metabolic model of an organism or community that the file does not name. It holds 16 reactions and 3 genes.
The model file names no subsystems; reactions are grouped by the subsystem or pathway that their identifiers have in BiGG, VMH, KEGG or MetaCyc, so a group may be only a fragment of its pathway.

- ATP + 1-Aminopropan-2-ol + Adenosylcobyric acid <=> ADP + Phosphate + H+ + Adenosyl cobinamide in the cytosol_0. adenosylcobyric acid:(R)-1-aminopropan-2-ol ligase (ADP-forming) (EC 6.3.1.10), encoded by kb|g.508.peg.2984.
- ATP + Adenosyl cobinamide => ADP + H+ + Adenosyl cobinamide phosphate in the cytosol_0. Adenosyl cobinamide kinase (EC 2.7.1.156), encoded by unknown gene.
- ATP + (R)-1-Aminopropan-2-yl phosphate + Adenosylcobyric acid <=> ADP + Phosphate + 2 H+ + Adenosyl cobinamide phosphate in the cytosol_0. adenosylcobyric acid:(R)-1-aminopropan-2-yl phosphate ligase (EC 6.3.1.10), encoded by kb|g.508.peg.2984.
- GTP + H+ + Adenosyl cobinamide phosphate => PPi + Adenosylcobinamide-GDP in the cytosol_0. Adenosyl cobinamide phosphate guanyltransferase (EC 2.7.7.62), encoded by unknown gene.
- alpha-Ribazole + Adenosylcobinamide-GDP => GMP + Calomide in the cytosol_0. Adenosylcobalamin 5'-phosphate synthase (EC 2.7.8.26), encoded by unknown gene.
- ATP + L-Glutamate + H+ + tRNA-Glu => PPi + AMP + L-Glutamyl-tRNA-Glu in the cytosol_0. L-Glutamate:tRNA(Glu) ligase (AMP-forming) (EC 6.1.1.17, 6.1.1.24), encoded by kb|g.508.peg.579.
- Heme + 2 H+ => Protoporphyrin + Fe2+ in the cytosol_0. Protoporphyrin ferro-lyase (EC 4.99.1.1), encoded by unknown gene.
- 6 H2O + 2 Protoporphyrin => 3 O2 + 2 ProtoporphyrinogenIX in the cytosol_0. Protoporphyrinogen-IX:oxygen oxidoreductase (EC 1.3.3.4), encoded by unknown gene.
- 2 H2O + 2 CO2 + ProtoporphyrinogenIX => O2 + 2 H+ + CoproporphyrinogenIII in the cytosol_0. Coproporphyrinogen:oxygen oxidoreductase(decarboxylating) (EC 1.3.3.3), encoded by unknown gene.
- 4 CO2 + CoproporphyrinogenIII => 4 H+ + UroporphyrinogenIII in the cytosol_0. Uroporphyrinogen-III carboxy-lyase (EC 4.1.1.37), encoded by unknown gene.
- 2 S-Adenosyl-L-methionine + UroporphyrinogenIII => 2 S-Adenosyl-homocysteine + 2 H+ + Precorrin 2 in the cytosol_0. S-Adenosyl-L-methionine:uroporphyrin-III C-methyltransferase (EC 2.1.1.107), encoded by unknown gene.
- NAD + Precorrin 2 => NADH + H+ + Sirohydrochlorin in the cytosol_0. S-Adenosyl-L-methionine:uroporphyrin-III C-methyltransferase (EC 1.3.1.76), encoded by unknown gene.
- Sirohydrochlorin + Fe2+ => 2 H+ + Siroheme in the cytosol_0. S-Adenosyl-L-methionine:uroporphyrin-III C-methyltransferase (EC 4.99.1.4), encoded by unknown gene.
- ATP + Cobinamide => Triphosphate + Adenosyl cobinamide in the cytosol_0. ATP:cobinamide Cobeta-adenosyltransferase (EC 2.5.1.17), encoded by unknown gene.
- Nicotinate ribonucleotide + Dimethylbenzimidazole => H+ + Niacin + alpha-Ribazole 5'-phosphate in the cytosol_0. Nicotinate-nucleotide:dimethylbenzimidazole (EC 2.4.2.21), encoded by unknown gene.
- H2O + alpha-Ribazole 5'-phosphate => Phosphate + H+ + alpha-Ribazole in the cytosol_0. alpha-ribazole 5-phosphate phosphatase (EC 3.1.3.73), encoded by kb|g.508.peg.2579.